L-isoleucine biosynthesis III in an organism or community that the file does not name
Subsystem of BA (cumbof/muODE), a genome-scale metabolic model of an organism or community that the file does not name. It holds 21 reactions and 5 genes.

1. L-Leucine:2-oxoglutarate aminotransferase, EC 2.6.1.42
   2-Oxoglutarate + L-Leucine ⇌ L-Glutamate + 4MOP  (cytosol)
   Genes: AP009256_1_769

2. L-Valine:2-oxoglutarate aminotransferase, EC 2.6.1.42
   2-Oxoglutarate + L-Valine ⇌ L-Glutamate + 3-Methyl-2-oxobutanoate  (cytosol)
   Genes: AP009256_1_769

3. L-Isoleucine:2-oxoglutarate aminotransferase, EC 2.6.1.42
   2-Oxoglutarate + L-Isoleucine ⇌ L-Glutamate + 3MOP  (cytosol)
   Genes: AP009256_1_769

4. (R)-2,3-Dihydroxy-3-methylbutanoate:NADP+ oxidoreductase (isomerizing), EC 1.1.1.86
   NADP + (2R)-2,3-dihydroxy-3-methylbutanoate ⇌ H+ + NADPH + (2S)-2-hydroxy-2-methyl-3-oxobutanoate  (cytosol)
   Genes: AP009256_1_85 or AP009256_1_86

5. (S)-2-Acetolactate pyruvate-lyase (carboxylating), EC 2.2.1.6
   TPP + (2S)-2-hydroxy-2-methyl-3-oxobutanoate ⇌ Pyruvate + 2-Hydroxyethyl-ThPP  (cytosol)
   Genes: AP009256_1_230

6. pyruvate:pyruvate acetaldehydetransferase (decarboxylating), EC 2.2.1.6
   H+ + 2 Pyruvate → CO2 + ALCTT  (cytosol)
   Genes: AP009256_1_230

7. 2-Acetolactate pyruvate-lyase (carboxylating), EC 2.2.1.6
   ALCTT + TPP ⇌ Pyruvate + 2-Hydroxyethyl-ThPP  (cytosol)
   Genes: AP009256_1_230

8. pyruvate:thiamin diphosphate acetaldehydetransferase (decarboxylating), EC 2.2.1.6
   H+ + Pyruvate + TPP → CO2 + 2-Hydroxyethyl-ThPP  (cytosol)
   Genes: AP009256_1_230

9. (S)-2-Aceto-2-hydroxybutanoate pyruvate-lyase (carboxylating), EC 2.2.1.6
   2-Hydroxyethyl-ThPP + 2-Oxobutyrate ⇌ TPP + 2-Aceto-2-hydroxybutanoate  (cytosol)
   Genes: AP009256_1_230

10. (S)-2-Aceto-2-hydroxybutanoate:NADP+ oxidoreductase (isomerizing), EC 1.1.1.86
   2-Aceto-2-hydroxybutanoate ⇌ (R)-3-Hydroxy-3-methyl-2-oxopentanoate  (cytosol)
   Genes: AP009256_1_85 or AP009256_1_86

11. (R)-2,3-Dihydroxy-3-methylpentanoate:NADP+ oxidoreductase (isomerizing), EC 1.1.1.86
   NADP + 2,3-Dihydroxy-3-methylvalerate ⇌ H+ + NADPH + (R)-3-Hydroxy-3-methyl-2-oxopentanoate  (cytosol)
   Genes: AP009256_1_85 or AP009256_1_86

12. ketol-acid reductoisomerase (2-Acetolactate), EC 1.1.1.86
   H+ + NADPH + 2-Aceto-2-hydroxybutanoate ⇌ NADP + 2,3-Dihydroxy-3-methylvalerate  (cytosol)
   Genes: AP009256_1_85 or AP009256_1_86

13. (R)-2,3-Dihydroxy-3-methylpentanoate hydro-lyase, EC 4.2.1.9
   2,3-Dihydroxy-3-methylvalerate → H2O + 3MOP  (cytosol)
   Genes: AP009256_1_559

14. dihydroxy-acid dehydratase (2,3-dihydroxy-3-methylpentanoate), EC 4.2.1.9
   2,3-Dihydroxy-3-methylvalerate → H2O + (R)-2-Oxo-3-methylpentanoate  (cytosol)
   Genes: AP009256_1_559

15. pyruvate:2-oxobutanoate acetaldehydetransferase (decarboxylating), EC 2.2.1.6
   H+ + Pyruvate + 2-Oxobutyrate → CO2 + 2-Aceto-2-hydroxybutanoate  (cytosol)
   Genes: AP009256_1_230

16. pyruvate:pyruvate acetaldehydetransferase (decarboxylating), EC 2.2.1.6
   H+ + 2 Pyruvate → CO2 + (2S)-2-hydroxy-2-methyl-3-oxobutanoate  (cytosol)
   Genes: AP009256_1_230

17. (S)-2-Acetolactate methylmutase, EC 1.1.1.86
   (2S)-2-hydroxy-2-methyl-3-oxobutanoate ⇌ 2-Oxo-3-hydroxyisovalerate  (cytosol)
   Genes: AP009256_1_85 or AP009256_1_86

18. (R)-2,3-Dihydroxy-3-methylbutanoate:NADP+ oxidoreductase (isomerizing), EC 1.1.1.86
   NADP + 2,3-Dihydroxy-isovalerate ⇌ H+ + NADPH + 2-Oxo-3-hydroxyisovalerate  (cytosol)
   Genes: AP009256_1_85 or AP009256_1_86

19. 2,3-Dihydroxy-3-methylbutanoate:NADP+ oxidoreductase (isomerizing), EC 1.1.1.86
   H+ + ALCTT + NADPH → NADP + 2,3-Dihydroxy-isovalerate  (cytosol)
   Genes: AP009256_1_85 or AP009256_1_86

20. 2,3-Dihydroxy-3-methylbutanoate hydro-lyase, EC 4.2.1.9
   2,3-Dihydroxy-isovalerate → H2O + 3-Methyl-2-oxobutanoate  (cytosol)
   Genes: AP009256_1_559

21. (R)-2,3-Dihydroxy-3-methylbutanoate hydro-lyase, EC 4.2.1.9
   (2R)-2,3-dihydroxy-3-methylbutanoate → H2O + 3-Methyl-2-oxobutanoate  (cytosol)
   Genes: AP009256_1_559

Genes: AP009256_1_230, AP009256_1_769, AP009256_1_559, AP009256_1_85, AP009256_1_86